Sulfur metabolism in Salinispora arenicola CNS-205
Subsystem of KBase model GCF_000018265.1, a genome-scale metabolic model of Salinispora arenicola CNS-205. It holds 3 reactions and 1 gene.
The model file names no subsystems; reactions are grouped by the subsystem or pathway that their identifiers have in BiGG, VMH, KEGG or MetaCyc, so a group may be only a fragment of its pathway.

reaction | equation | compartment | EC | gene rule | PMID
AMP,sulfite:thioredoxin-disulfide oxidoreductase(adenosine-5'-phosphosulfate-forming) | APS + trdrd -> AMP + H+ + Sulfite + trdox | cytosol | 1.8.4.10 | SARE_RS19950 | -
adenosine 3',5'-bisphosphate,sulfite:oxidized-thioredoxin oxidoreductase (3'-phosphoadenosine-5'-phosphosulfate -forming) | 3-phosphoadenylylsulfate + trdrd -> Adenosine 3-5-bisphosphate + H+ + Sulfite + trdox | cytosol | 1.8.4.8 | SARE_RS19950 | -
L-homocysteine hydrogen-sulfide-lyase (deaminating; 2-oxobutanoate-forming) | NH3 + H+ + 2-Oxobutyrate + H2S -> H2O + Homocysteine | cytosol | 4.4.1.2 | - | -